One subsystem of gapfilled_cpd00056_c0 (C-CoMP-STC/GEM-mit1002), a genome-scale metabolic model of an organism or community that the file does not name: 6 reactions and 5 genes.
The model file names no subsystems; reactions are grouped by the subsystem or pathway that their identifiers have in BiGG, VMH, KEGG or MetaCyc, so a group may be only a fragment of its pathway.

1. adenylyltransferase and sulfurtransferase MOCS3, EC 2.7.7.80
   PPi + Carboxyadenylated-MPT-synthases => ATP + MPT-Synthases [c0]  (cytosol)
   Genes: 2247

2. thiocarboxylated molybdopterin synthase:cyclic pyranopterin monophosphate sulfurtransferase, EC 2.8.1.12
   Molybdopterin + 2 MPT-Synthases [c0] => H2O + 8-amino-2,12,12-trihydroxy-4,4a,5a,6,9,10,11,11a,12,12a-decahydro-[1,3,2]dioxaphosphinino[4',5':5,6]pyrano[3,2-g]pteridine 2-oxide + 2 Thiocarboxylated-MPT-synthases  (cytosol)
   Genes: 2243

3. rxn41896_c0, EC 2.8.1.12
   H2O + 8-amino-2,12,12-trihydroxy-4,4a,5a,6,9,10,11,11a,12,12a-decahydro-[1,3,2]dioxaphosphinino[4',5':5,6]pyrano[3,2-g]pteridine 2-oxide + 2 Thiocarboxylated-MPT-synthases <=> 4 H+ + Molybdopterin + 2 C-terminal Gly-Gly residue  (cytosol)
   Genes: 2243

4. rxn45996_c0, EC 4.6.1.17
   H2O + (8S)-3',8-cyclo-7,8-dihydroguanosine 5'-triphosphate <=> PPi + 8-amino-2,12,12-trihydroxy-4,4a,5a,6,9,10,11,11a,12,12a-decahydro-[1,3,2]dioxaphosphinino[4',5':5,6]pyrano[3,2-g]pteridine 2-oxide  (cytosol)
   Genes: 2245

5. rxn45425_c0, EC 4.1.99.22
   S-Adenosyl-L-methionine + GTP + A(H2) <=> L-Methionine + H+ + 5'-Deoxyadenosine + an oxidized electron carrier + (8S)-3',8-cyclo-7,8-dihydroguanosine 5'-triphosphate  (cytosol)
   Genes: 1351

6. adenylyl-molybdopterin:molybdate molybdate transferase (AMP-forming), EC 2.10.1.1
   H+ + Molybdate + 5'-O-{[({[(5aR,8R,9aR)-2-amino-4-oxo-6-sulfanyl-7-sulfido-3,5,5a,8,9a,10-hexahydro-4H-pyrano[3,2-g]pteridin-8-yl]methoxy}phosphinato)oxy]phosphinato}adenosine => H2O + AMP + Mo-molybdopterin  (cytosol)
   Genes: 2147

Subsystem: molybdenum cofactor biosynthesis